SRR22360846_bin.1 (ParkinsonLab/Chicken_microbiome): UDP-N-acetylmuramoyl-pentapeptide biosynthesis I (meso-diaminopimelate containing)
Organism: an organism or community that the file does not name
7 reactions and 6 genes.

reaction | equation | compartment | EC | gene rule | PMID
rxn00461_c0: Phosphoenolpyruvate:UDP-N-acetyl-D-glucosamine 1-carboxyvinyl-transferase | Phosphoenolpyruvate + UDP-N-acetylglucosamine => Phosphate + UDP-N-acetylglucosamine enolpyruvate | cytosol | 2.5.1.7 | k141_15270_51905_50670 | -
rxn02284_c0: UDP-N-acetylmuramate:NADP+ oxidoreductase | H+ + NADH + UDP-N-acetylglucosamine enolpyruvate => NAD + UDP-MurNAc | cytosol | 1.3.1.98, 1.1.1.158 | k141_56562_26369_27262 | -
rxn02286_c0: UDP-N-acetylmuramate:L-alanine ligase (ADP-forming) | ATP + L-Alanine + UDP-MurNAc => Phosphate + H+ + ADP + UDP-N-acetylmuramoyl-L-alanine | cytosol | 6.3.2.8 | k141_74348_588_1871 | -
rxn02008_c0: UDP-N-acetylmuramoyl-L-alanine:D-glutamate ligase(ADP-forming) | ATP + D-Glutamate + UDP-N-acetylmuramoyl-L-alanine => Phosphate + H+ + ADP + UDP-N-acetylmuramoyl-L-alanyl-D-glutamate | cytosol | 6.3.2.9 | k141_96769_11512_10190 | -
rxn02011_c0: UDP-N-acetylmuramoyl-L-alanyl-D-glutamate:(L)-meso-2,6-diaminoheptanedioate gamma-ligase (ADP-forming) | ATP + UDP-N-acetylmuramoyl-L-alanyl-D-glutamate + meso-2,6-Diaminopimelate => Phosphate + H+ + ADP + UDP-N-acetylmuramoyl-L-alanyl-D-gamma-glutamyl-meso-2-6-diaminopimelate | cytosol | 6.3.2.13 | k141_68151_12899_14248 | -
rxn02285_c0: UDP-N-acetylmuramate:NADP+ oxidoreductase | H+ + NADPH + UDP-N-acetylglucosamine enolpyruvate => NADP + UDP-MurNAc | cytosol | 1.3.1.98, 1.1.1.158 | k141_56562_26369_27262 | -
rxn00851_c0: D-AlanineD-Alanine ligase (ADP-forming) | ATP + 2 D-Alanine => Phosphate + H+ + ADP + Ala-Ala | cytosol | 6.3.2.4 | k141_8405_8325_9428 | -

Genes: k141_15270_51905_50670, k141_8405_8325_9428, k141_96769_11512_10190, k141_68151_12899_14248, k141_56562_26369_27262, k141_74348_588_1871